Tepidimicrobiaceae_MAG_09_testmultiplegenomes (TheMEMOLab/SalmonMicrobialGenomeAtlas_SMGA): Reactions with no subsystem
Organism: an organism or community that the file does not name
5 reactions and 7 genes.

reaction | equation | compartment | EC | gene rule | PMID
ATPS4r: ATP synthase (four protons for one ATP) | ADP [cytosol] + 4 proton [extracellular space] + hydrogenphosphate [cytosol] ⇌ ATP [cytosol] + Water [cytosol] + 3 proton [cytosol] | several | 3.6.3.14 | Tepidimicrobiaceae_MAG_09__testmultiplegenomes.RAST.CDS.530 or (Tepidimicrobiaceae_MAG_09__testmultiplegenomes.RAST.CDS.535 and Tepidimicrobiaceae_MAG_09__testmultiplegenomes.RAST.CDS.534 and Tepidimicrobiaceae_MAG_09__testmultiplegenomes.RAST.CDS.533 and Tepidimicrobiaceae_MAG_09__testmultiplegenomes.RAST.CDS.536) or Tepidimicrobiaceae_MAG_09__testmultiplegenomes.RAST.CDS.529 | -
NO3R2: Nitrate reductase (Menaquinol-8) | 2 proton [cytosol] + Menaquinol 8 [cytosol] + Nitrate [cytosol] → Water [cytosol] + 2 proton [extracellular space] + Menaquinone 8 [cytosol] + Nitrite [cytosol] | several | - | Tepidimicrobiaceae_MAG_09__testmultiplegenomes.RAST.CDS.684 | -
bio1 | 0.00280616 10-Formyltetrahydrofolate + 0.00280616 2-Demethylmenaquinone 8 + 0.00280616 5-Methyltetrahydrofolate + 0.00280616 acyl carrier protein + 0.0250106 Peptidoglycan polymer (n subunits) + 0.00280616 Adenosylcobalamin + 0.427934 L-alanine + 0.00280616 S-Adenosyl-L-methionine + 0.246697 L-arginine + 0.200831 L-asparagine + 0.200831 L-aspartate + 40.1102 ATP + 0.00280616 Biotin + 0.00280616 calcium(2+) + 0.00280616 Chloride + 0.0311453 cardiolipin (tetraoctadecanoyl, n-C18:0) + 0.00280616 Coenzyme A + 0.00280616 Co2+ + 0.0250106 core oligosaccharide lipid A + 0.0841036 CTP + 0.00280616 Cu2+ + 0.0761465 L-cysteine + 0.0210546 dATP + 0.010992 dCTP + 0.010992 dGTP + DNA replication + 0.0210546 dTTP + 0.00280616 Flavin adenine dinucleotide oxidized + 0.00280616 Fe2+ + 0.00280616 Fe3+ + 0.00280616 FMN + 0.219088 L-glutamine + 0.219088 L-glutamate + 0.50987 Glycine + 0.00280616 Reduced glutathione + 0.135407 GTP + 35.5403 Water + 0.0792636 L-histidine + 0.241799 L-isoleucine + 0.00280616 potassium + 0.375389 L-leucine + 0.285438 L-lysine + 0.127801 L-methionine + 0.00280616 magnesium + 0.00280616 Mn2+ + 0.00280616 Menaquinone 8 + 0.00280616 Nicotinamide adenine dinucleotide + 0.00280616 Nicotinamide adenine dinucleotide phosphate + 0.0311453 phosphatidylethanolamine (dioctadecanoyl, n-C18:0) + 0.0311453 Phosphatidylglycerol (dioctadecanoyl, n-C18:0) + 0.154519 L-phenylalanine + 0.00280616 Protoheme + 0.184355 L-proline + Protein biosynthesis + 0.00280616 Putrescine + 0.00280616 Pyridoxal 5-phosphate + 0.00280616 Ubiquinone-8 + 0.00280616 Riboflavin + RNA transcription + 0.179456 L-serine + 0.00280616 Siroheme + 0.00280616 sulfate + 0.00280616 Spermidine + 0.00280616 5,6,7,8-Tetrahydrofolate + 0.00280616 Thiamine diphosphate + 0.211073 L-threonine + 0.0472019 L-tryptophan + 0.120677 L-tyrosine + 0.00280616 UDP-N-acetyl-alpha-D-glucosamine(2-) + 0.0250106 Undecaprenyl diphosphate + 0.0908319 UTP + 0.352233 L-valine + 0.00280616 Zinc → 0.0250106 Peptidoglycan polymer (n-1 subunits) + 40 ADP + 0.00280616 apoprotein + Produced biomass + 0.00280616 Cobinamide + 0.00280616 5,6-Dimethylbenzimidazole + 40 proton + 39.9972 hydrogenphosphate + 0.484611 Diphosphate | cytosol | - | - | -
NTRIR2x: nitrite Reductase (NADH) | 5 proton + 3 Nicotinamide adenine dinucleotide - reduced + Nitrite → 2 Water + 3 Nicotinamide adenine dinucleotide + Ammonium | cytosol | 1.7.1.15, 1.7.1.4 | Tepidimicrobiaceae_MAG_09__testmultiplegenomes.RAST.CDS.684 | -
NTRIR2y: Nitrite reductase (NADP) | 5 proton + 3 Nicotinamide adenine dinucleotide phosphate - reduced + Nitrite → 2 Water + 3 Nicotinamide adenine dinucleotide phosphate + Ammonium | cytosol | 1.7.1.4 | Tepidimicrobiaceae_MAG_09__testmultiplegenomes.RAST.CDS.684 | -

Genes: Tepidimicrobiaceae_MAG_09__testmultiplegenomes.RAST.CDS.530, Tepidimicrobiaceae_MAG_09__testmultiplegenomes.RAST.CDS.535, Tepidimicrobiaceae_MAG_09__testmultiplegenomes.RAST.CDS.534, Tepidimicrobiaceae_MAG_09__testmultiplegenomes.RAST.CDS.533, Tepidimicrobiaceae_MAG_09__testmultiplegenomes.RAST.CDS.536, Tepidimicrobiaceae_MAG_09__testmultiplegenomes.RAST.CDS.529, Tepidimicrobiaceae_MAG_09__testmultiplegenomes.RAST.CDS.684